Cardiolipin Biosynthesis CL(14:1(9Z)/15:0/15:1(11Z)/28:1(9Z)) (PW010746)

Organism: Saccharomyces cerevisiae S288C
Source: YMDB

Reactions of these enzymes among the pathway's metabolites
1. PA(14:1(9Z)/15:0) + Hydrogen Ion + Cytidine triphosphate => Pyrophosphate + CDP-DG(14:1(9Z)/15:0); enzyme: Phosphatidate cytidylyltransferase (CDS1), Phosphatidate cytidylyltransferase, mitochondrial (TAM41)
2. CDP-DG(14:1(9Z)/15:0) + Glycerol 3-phosphate => PGP(16:0/16:0) + Hydrogen Ion + Cytidine monophosphate; enzyme: CDP-diacylglycerol--glycerol-3-phosphate 3-phosphatidyltransferase (PGS1)
3. PGP(16:0/16:0) + water => phosphate + PG(16:0/16:0); enzyme: Phosphatidylglycerophosphatase GEP4, mitochondrial (GEP4)
4. PG(16:0/16:0) + CDP-DG(15:1(11Z)/28:1(9Z)) => Cytidine monophosphate + Hydrogen Ion + CL(14:1(9Z)/15:0/15:1(11Z)/28:1(9Z)); enzyme: Cardiolipin synthase (CRD1)
5. CL(14:1(9Z)/15:0/15:1(11Z)/28:1(9Z)) => 1-MLCL(0:0/16:0/16:0/16:0); enzyme: Cld1p (N1P9W4)
6. 2-MLCL(16:0/16:0/16:0/0:0) => CL(14:1(9Z)/15:0/15:1(11Z)/28:1(9Z)); enzyme: Taz1p (N1NWI7)

Proteins
Probable 1-acyl-sn-glycerol-3-phosphate acyltransferase (SLC1, YDL052C, P33333); Glycerol-3-phosphate O-acyltransferase 1 (GPT1, YBL011W, P32784); Glycerol-3-phosphate O-acyltransferase 2 (GPT2, YKR067W, P36148); Lysophospholipid acyltransferase (ALE1, YOR175C, Q08548); CDP-diacylglycerol--glycerol-3-phosphate 3-phosphatidyltransferase (PGS1, YCL004W, P25578); Phosphatidate cytidylyltransferase (CDS1, YBR029C, P38221); Cardiolipin synthase (CRD1, YDL142C, Q07560); Lipase 5 (TGL5, YOR081C, Q12043); Lipase 4 (TGL4, YKR089C, P36165); Phosphatidylglycerophosphatase GEP4, mitochondrial (GEP4, YHR100C, P38812); Taz1p (N1NWI7); Cld1p (N1P9W4); Mitochondrial distribution and morphology protein 35 (MDM35, YKL053C-A, O60200); Mitochondrial distribution and morphology protein 10 (MDM10, YAL010C, P18409); Maintenance of mitochondrial morphology protein 1 (MMM1, YLL006W, P41800); Mitochondrial distribution and morphology protein 34 (MDM34, YGL219C, P53083); Phosphatidate cytidylyltransferase, mitochondrial (TAM41, YGR046W, P53230); Protein UPS1, mitochondrial (UPS1, YLR193C, Q05776); Lysophosphatidic acid:oleoyl-CoA acyltransferase 1 (LOA1, YPR139C, Q06508); Mitochondrial distribution and morphology protein 12 (MDM12, YOL009C, Q92328)

Metabolites
Coenzyme A; Glycerol 3-phosphate; Pyrophosphate; LPA(16:0/0:0); Cytidine triphosphate; Palmityl-CoA; Dihydroxyacetone phosphate; Cytidine monophosphate; NADPH; NADP; hexadec-2-enoyl-CoA; palmitoyl-CoA; hydron; water; phosphate; PA(16:0/16:1(9Z)); CL(14:1(9Z)/15:0/15:1(11Z)/28:1(9Z)); 1-MLCL(0:0/16:0/16:0/16:0); 2-MLCL(16:0/16:0/16:0/0:0); CDP-DG(14:1(9Z)/15:0); CDP-DG(15:1(11Z)/28:1(9Z)); PA(14:1(9Z)/15:0); PGP(16:0/16:0); PG(16:0/16:0); Glycerone phosphate